Aminobenzoate degradation in Orientia tsutsugamushi str. Boryong
Subsystem of 357244.4 (emmamglass/PATHGENN), a genome-scale metabolic model of Orientia tsutsugamushi str. Boryong. It holds 3 reactions and 3 genes.
The model file names no subsystems; reactions are grouped by the subsystem or pathway that their identifiers have in BiGG, VMH, KEGG or MetaCyc, so a group may be only a fragment of its pathway.
Identifiers like sula:BFU36_10450 are KEGG genes, often of other species, which seem to stand in for this genome's matching genes.

1. 4-Nitrophenylphosphatase, EC 3.1.3.1, 3.1.3.2, 3.1.3.41
   4-Nitrophenyl phosphate + H2O <=> PNP + Phosphate  (cytosol)
   Genes: sula:BFU36_10450

2. Acylamide aminohydrolase, EC 3.5.1.4
   Benzamide + H2O => Benzoate + NH3  (cytosol)
   Genes: lagg:B0E33_10030

3. 4-Hydroxybenzoate Carboxy-Lyase (Phenol-Forming), EC 4.1.1.61
   4-Hydroxybenzoate + H+ => Phenol + CO2  (cytosol)
   Genes: ots:OTBS_0331

Genes: sula:BFU36_10450, lagg:B0E33_10030, ots:OTBS_0331